Polyketide sugar unit biosynthesis in Bacillus amyloliquefaciens subsp. plantarum AS43.3
Subsystem of Path2Models BMID000000142690, a genome-scale metabolic model of Bacillus amyloliquefaciens subsp. plantarum AS43.3. It holds 4 reactions and 4 genes.
The model assigns no subsystems; reactions are grouped by the KEGG pathway of their KEGG reaction, so a group may be only a fragment of its pathway. Arrows are two-way because the pipeline did not curate directions.

1. dTDP-6-deoxy-L-talose:NADP+ 4-oxidoreductase (MNXR19172_i), EC 1.1.1.133, 1.1.1.134
   H(+) + dTDP-4-dehydro-6-deoxy-L-mannose(2-) + NADPH <-> NADP(+) + dTDP-6-deoxy-beta-L-mannose  (intracellular)
   Genes: B938_17970

2. dTDP-4-dehydro-6-deoxy-D-glucose 3,5-epimerase (MNXR20325_i), EC 5.1.3.13
   dTDP-4-dehydro-6-deoxy-L-mannose(2-) <-> dTDP-4-dehydro-6-deoxy-alpha-D-glucose  (intracellular)
   Genes: B938_17965

3. dTDPglucose 4,6-hydro-lyase (MNXR5009_i), EC 4.2.1.46
   H2O + dTDP-4-dehydro-6-deoxy-alpha-D-glucose <-> dTDP-alpha-D-glucose  (intracellular)
   Genes: B938_17975

4. dTTP:alpha-D-glucose-1-phosphate thymidylyltransferase (MNXR31449_i), EC 2.7.7.24, 2.7.7.33
   H(+) + diphosphate(3-) + dTDP-alpha-D-glucose <-> H(+) + dTTP(3-) + alpha-D-glucose 1-phosphate(2-)  (intracellular)
   Genes: B938_17980

Genes: B938_17970, B938_17965, B938_17975, B938_17980